One subsystem of EMBL GEMs Clostridium cadaveris AGR2141, a genome-scale metabolic model of Clostridium cadaveris AGR2141: 83 reactions and 65 genes.
The model file names no subsystems; reactions are grouped by the subsystem or pathway that their identifiers have in BiGG, VMH, KEGG or MetaCyc, so a group may be only a fragment of its pathway.

1. 4-aminobenzoate synthase, EC 4.1.3.38
   4-amino-4-deoxychorismate => 4-Aminobenzoate + H+ + Pyruvate  (cytosol)
   Genes: mltG

2. Dihydropteroate synthase, EC 2.5.1.15
   4-Aminobenzoate + 6-hydroxymethyl-dihydropterin pyrophosphate => Dihydropteroate + Diphosphate  (cytosol)

3. Dihydrofolate synthase, EC 6.3.2.17
   ATP + Dihydropteroate + L-Glutamate => ADP + 7,8-Dihydrofolate + H+ + Phosphate  (cytosol)
   Genes: KQH81_RS09115

4. Dihydrofolate reductase, EC 1.5.1.3
   7,8-Dihydrofolate + H+ + NADPH <=> NADP+ + 5,6,7,8-Tetrahydrofolate  (cytosol)
   Genes: KQH81_RS01280

5. 1-deoxy-D-xylulose 5-phosphate synthase, EC 2.2.1.7
   Glyceraldehyde 3-phosphate + H+ + Pyruvate => CO2 + 1-deoxy-D-xylulose 5-phosphate  (cytosol)
   Genes: WP_027638372.1

6. 1-deoxy-D-xylulose reductoisomerase, EC 1.1.1.267
   1-deoxy-D-xylulose 5-phosphate + H+ + NADPH => 2-C-methyl-D-erythritol 4-phosphate + NADP+  (cytosol)
   Genes: dxr

7. 2-C-methyl-D-erythritol 4-phosphate cytidylyltransferase, EC 2.7.7.60
   2-C-methyl-D-erythritol 4-phosphate + CTP + H+ => 4-(cytidine 5'-diphospho)-2-C-methyl-D-erythritol + Diphosphate  (cytosol)
   Genes: ispD

8. 4-(cytidine 5'-diphospho)-2-C-methyl-D-erythritol kinase, EC 2.7.1.148
   4-(cytidine 5'-diphospho)-2-C-methyl-D-erythritol + ATP => 2-phospho-4-(cytidine 5'-diphospho)-2-C-methyl-D-erythritol + ADP + H+  (cytosol)
   Genes: ispE

9. 2-C-methyl-D-erythritol 2,4-cyclodiphosphate synthase, EC 4.6.1.12
   2-phospho-4-(cytidine 5'-diphospho)-2-C-methyl-D-erythritol => 2-C-methyl-D-erythritol 2,4-cyclodiphosphate + CMP  (cytosol)
   Genes: WP_027637706.1

10. 2C-methyl-D-erythritol 2,4 cyclodiphosphate dehydratase
   2-C-methyl-D-erythritol 2,4-cyclodiphosphate + NADH => 1-hydroxy-2-methyl-2-(E)-butenyl 4-diphosphate + H2O + NAD+  (cytosol)
   Genes: ispG or KQH81_RS05820

11. 1-hydroxy-2-methyl-2-(E)-butenyl 4-diphosphate reductase (dmpp), EC 1.17.1.2
   H+ + 1-hydroxy-2-methyl-2-(E)-butenyl 4-diphosphate + NADH => Dimethylallyl diphosphate + H2O + NAD+  (cytosol)
   Genes: WP_035770521.1

12. Dimethylallyltranstransferase, EC 2.5.1.1
   Dimethylallyl diphosphate + Isopentenyl diphosphate => Geranyl diphosphate + Diphosphate  (cytosol)
   Genes: WP_035770567.1

13. Geranyltranstransferase, EC 2.5.1.10
   Geranyl diphosphate + Isopentenyl diphosphate => Farnesyl diphosphate + Diphosphate  (cytosol)
   Genes: WP_035770567.1

14. Octaprenyl pyrophosphate synthase, EC 2.5.1.90
   Farnesyl diphosphate + 5 Isopentenyl diphosphate => All-trans-Octaprenyl diphosphate + 5 Diphosphate  (cytosol)

15. 1,4-dihydroxy-2-naphthoate octaprenyltransferase
   1,4-Dihydroxy-2-naphthoate + All-trans-Octaprenyl diphosphate => 2-Demethylmenaquinone 8 + CO2 + H+ + Diphosphate  (cytosol)

16. S-adenosylmethione:2-demethylmenaquinone methyltransferase
   2-Demethylmenaquinone 8 + S-Adenosyl-L-methionine => S-Adenosyl-L-homocysteine + H+ + Menaquinone 8  (cytosol)
   Genes: KQH81_RS04785

17. Undecaprenyl diphosphate synthase, EC 2.5.1, 2.5.1.31, 2.5.1.
   Farnesyl diphosphate + 8 Isopentenyl diphosphate => 8 Diphosphate + Undecaprenyl diphosphate  (cytosol)
   Genes: KQH81_RS08140 or KQH81_RS01730

18. Isopentenyl-diphosphate D-isomerase, EC 5.3.3.2
   Isopentenyl diphosphate <=> Dimethylallyl diphosphate  (cytosol)
   Genes: WP_027639949.1

19. 1-hydroxy-2-methyl-2-(E)-butenyl 4-diphosphate reductase (ipdp), EC 1.17.1.2
   H+ + 1-hydroxy-2-methyl-2-(E)-butenyl 4-diphosphate + NADH => H2O + Isopentenyl diphosphate + NAD+  (cytosol)
   Genes: WP_035770521.1

20. Thiazole phosphate synthesis
   ATP + L-Cysteine + 1-deoxy-D-xylulose 5-phosphate + L-Tyrosine => 4-Methyl-5-(2-phosphoethyl)-thiazole + L-Alanine + AMP + CO2 + H+ + H2O + Diphosphate + 4-Hydroxy-benzyl alcohol  (cytosol)
   Genes: WP_027640256.1 or (WP_027639167.1 and KQH81_RS00995)

21. Thiamine-phosphate diphosphorylase, EC 2.5.1.3
   2-Methyl-4-amino-5-hydroxymethylpyrimidine diphosphate + 4-Methyl-5-(2-phosphoethyl)-thiazole + H+ => Diphosphate + Thiamin monophosphate  (cytosol)
   Genes: thiE

22. Thiamine-phosphate kinase, EC 2.7.4.16
   ATP + Thiamin monophosphate => ADP + Thiamine diphosphate  (cytosol)

23. 4-amino-2-methyl-5-phosphomethylpyrimidine synthetase
   5-amino-1-(5-phospho-D-ribosyl)imidazole + H2O + NAD+ => 4-Amino-2-methyl-5-phosphomethylpyrimidine + 2 Formate + 3 H+ + NADH  (cytosol)
   Genes: WP_027637434.1

24. Phosphomethylpyrimidine kinase, EC 2.7.4.7
   4-Amino-2-methyl-5-phosphomethylpyrimidine + ATP => 2-Methyl-4-amino-5-hydroxymethylpyrimidine diphosphate + ADP  (cytosol)
   Genes: WP_027639008.1 or WP_027640003.1

25. 2-Methyl-4-amino-5-hydroxymethylpyrimidine diphosphatase
   2-Methyl-4-amino-5-hydroxymethylpyrimidine diphosphate + H2O => 4-Amino-2-methyl-5-phosphomethylpyrimidine + H+ + Phosphate  (cytosol)
   Genes: WP_027638888.1 or yidA

26. 5-amino-6-(5-phosphoribosylamino)uracil reductase, EC 1.1.1.193
   5-Amino-6-(5'-phosphoribosylamino)uracil + H+ + NADPH => 5-Amino-6-(5'-phosphoribitylamino)uracil + NADP+  (cytosol)
   Genes: ribD

27. Pyrimidine phosphatase, EC 3.1.3.-
   5-Amino-6-(5'-phosphoribitylamino)uracil + H2O => 4-(1-D-Ribitylamino)-5-aminouracil + Phosphate  (cytosol)

28. Riboflavin synthase, EC 2.5.1.78
   4-(1-D-Ribitylamino)-5-aminouracil + 3,4-dihydroxy-2-butanone 4-phosphate => 6,7-Dimethyl-8-(1-D-ribityl)lumazine + 2 H2O + Phosphate  (cytosol)
   Genes: WP_027638476.1 or (WP_027638476.1 and KQH81_RS16260)

29. Riboflavin synthase, EC 2.5.1.9
   2 6,7-Dimethyl-8-(1-D-ribityl)lumazine => 4-(1-D-Ribitylamino)-5-aminouracil + Riboflavin  (cytosol)
   Genes: WP_027638476.1 or (WP_027638476.1 and KQH81_RS16260)

30. Riboflavin kinase, EC 2.7.1.26
   ATP + Riboflavin => ADP + FMN + H+  (cytosol)
   Genes: KQH81_RS08210

31. FMN adenylyltransferase, EC 2.7.7.2
   ATP + FMN + H+ => FAD + Diphosphate  (cytosol)
   Genes: KQH81_RS08210

32. FMN reductase, EC 1.5.1.42
   FMN + H+ + NADH => Reduced FMN + NAD+  (cytosol)
   Genes: WP_027637460.1

33. Aspartate 1-decarboxylase, EC 4.1.1.15
   L-Aspartate + H+ => Beta-Alanine + CO2  (cytosol)
   Genes: WP_027640197.1

34. Pantothenate synthase, EC 6.3.2.1
   Beta-Alanine + ATP + (R)-Pantoate => AMP + H+ + (R)-Pantothenate + Diphosphate  (cytosol)
   Genes: panC

35. Pantothenate kinase, EC 2.7.1.33
   ATP + (R)-Pantothenate => D-4'-Phosphopantothenate + ADP + H+  (cytosol)
   Genes: KQH81_RS15905

36. Phosphopantothenate-cysteine ligase, EC 6.3.2.5
   D-4'-Phosphopantothenate + CTP + L-Cysteine => N-((R)-4-Phosphopantothenoyl)-L-cysteine + CMP + H+ + Diphosphate  (cytosol)
   Genes: coaBC

37. Phosphopantothenoylcysteine decarboxylase, EC 4.1.1.36
   N-((R)-4-Phosphopantothenoyl)-L-cysteine + H+ => CO2 + Pantetheine 4'-phosphate  (cytosol)
   Genes: coaBC

38. Pantetheine-phosphate adenylyltransferase, EC 2.7.7.3
   ATP + H+ + Pantetheine 4'-phosphate => Dephospho-CoA + Diphosphate  (cytosol)
   Genes: WP_027637797.1 or coaD

39. Dephospho-CoA kinase, EC 2.7.1.24
   ATP + Dephospho-CoA => ADP + CoA + H+  (cytosol)
   Genes: coaE

40. Biotin synthase, EC 2.8.1.6
   Dethiobiotin + 2 Sulfur <=> Biotin + Hydrogen sulfide  (cytosol)
   Genes: WP_027640255.1

41. Biotin synthase, EC 2.8.1.6
   S-Adenosyl-L-methionine + Dethiobiotin + Sulfur => Biotin + 5'-Deoxyadenosine + H+ + L-Methionine  (cytosol)
   Genes: WP_027639284.1

42. 5'-deoxyadenosine nuclosidase
   5'-Deoxyadenosine + H2O => 5'-deoxyribose + Adenine  (cytosol)

43. 3,4-Dihydroxy-2-butanone-4-phosphate synthase, EC 4.1.99.12
   D-Ribulose 5-phosphate => 3,4-dihydroxy-2-butanone 4-phosphate + Formate + H+  (cytosol)
   Genes: KQH81_RS16265

44. 2,3-dihydroxybenzoylserine hydrolase
   2,3-dihydroxybenzoylserine + H2O => 2,3-Dihydroxybenzoate + L-Serine  (cytosol)

45. 2,3-dihydroxybenzoate adenylate synthase, EC 2.7.7.58
   2,3-Dihydroxybenzoate + ATP + H+ => (2,3-Dihydroxybenzoyl)adenylate + Diphosphate  (cytosol)

46. Enterochelin synthase
   3 (2,3-Dihydroxybenzoyl)adenylate + 3 L-seryl-AMP => 6 AMP + Enterochelin + 6 H+  (cytosol)

47. (L-seryl)adenylate synthase
   ATP + H+ + L-Serine <=> Diphosphate + L-seryl-AMP  (cytosol)
   Genes: WP_027640221.1

48. Glutathione oxidoreductase, EC 1.8.1.7
   Oxidized glutathione + H+ + NADPH <=> 2 Reduced glutathione + NADP+  (cytosol)

49. GTP cyclohydrolase I, EC 3.5.4.16
   GTP + H2O => 2-Amino-4-hydroxy-6-(erythro-1,2,3-trihydroxypropyl)dihydropteridine triphosphate + Formate + H+  (cytosol)

50. Dihydroneopterin triphosphate pyrophosphatase, EC 3.6.1.67
   2-Amino-4-hydroxy-6-(erythro-1,2,3-trihydroxypropyl)dihydropteridine triphosphate + H2O => Dihydroneopterin monophosphate + H+ + Diphosphate  (cytosol)
   Genes: WP_027638946.1 or WP_035770900.1

51. Dihydroneopterin monophosphate dephosphorylase, EC 3.6.1.-
   Dihydroneopterin monophosphate + H2O => Dihydroneopterin + Phosphate  (cytosol)
   Genes: WP_027638946.1

52. Dihydroneopterin aldolase reversible, EC 4.1.2.25
   Dihydroneopterin <=> 6-hydroxymethyl dihydropterin + Glycolaldehyde  (cytosol)
   Genes: WP_027637368.1

53. 6-hydroxymethyl-dihydropterin pyrophosphokinase, EC 2.7.6.3
   6-hydroxymethyl dihydropterin + ATP => 6-hydroxymethyl-dihydropterin pyrophosphate + AMP + H+  (cytosol)

54. GTP diphosphokinase, EC 2.7.6.5
   ATP + GTP => AMP + Guanosine 3'-diphosphate 5'-triphosphate + H+  (cytosol)
   Genes: KQH81_RS04300 or KQH81_RS07170

55. Guanosine 3'-diphosphate 5'-triphosphate 3'-diphosphatase, EC 3.1.7.2
   Guanosine 3'-diphosphate 5'-triphosphate + H2O => GTP + Diphosphate  (cytosol)

56. Hydroxymethylpyrimidine kinase (ATP), EC 2.7.1.49
   4-Amino-5-hydroxymethyl-2-methylpyrimidine + ATP => 4-Amino-2-methyl-5-phosphomethylpyrimidine + ADP + H+  (cytosol)
   Genes: WP_027639008.1

57. 3-methyl-2-oxobutanoate hydroxymethyltransferase, EC 2.1.2.11
   3-Methyl-2-oxobutanoate + H2O + 5,10-Methylenetetrahydrofolate => 2-Dehydropantoate + 5,6,7,8-Tetrahydrofolate  (cytosol)

58. 2-dehydropantoate 2-reductase, EC 1.1.1.169
   2-Dehydropantoate + H+ + NADPH => NADP+ + (R)-Pantoate  (cytosol)

59. NAD diphosphatase, EC 3.6.1.9
   H2O + NAD+ => AMP + 2 H+ + NMN  (cytosol)
   Genes: WP_035770268.1 or KQH81_RS00945

60. NAD kinase, EC 2.7.1.23
   ATP + NAD+ => ADP + H+ + NADP+  (cytosol)
   Genes: WP_027638374.1

61. NAD synthase (nh3), EC 6.3.1.5
   ATP + Deamino-NAD+ + Ammonium => AMP + H+ + NAD+ + Diphosphate  (cytosol)
   Genes: KQH81_RS09270

62. Nicotinamidase, EC 3.5.1.19
   H2O + Nicotinamide => Nicotinate + Ammonium  (cytosol)
   Genes: KQH81_RS16865 or KQH81_RS13790

63. Naphthoate synthase, EC 4.1.3.36
   O-Succinylbenzoyl-CoA => CoA + 1,4-Dihydroxy-2-naphthoate  (cytosol)

64. Biotin synthase
   [2Fe-2S] iron-sulfur cluster + S-Adenosyl-L-methionine + Dethiobiotin => [2Fe-1S] desulfurated iron-sulfur cluster + Biotin + 5'-Deoxyadenosine + H+ + L-Methionine  (cytosol)
   Genes: WP_027639284.1

65. ISC [2Fe-2S] regeneration
   [2Fe-1S] desulfurated iron-sulfur cluster + IscS with bound sulfur + IscU scaffold protein => 4 H+ + IscS sulfur acceptor protein + IscU with bound [2Fe-2S] cluster  (cytosol)
   Genes: WP_027638211.1 and nifS

66. ISC Cysteine desulfuration
   L-Cysteine + IscS sulfur acceptor protein => L-Alanine + IscS with bound sulfur  (cytosol)
   Genes: nifS

67. ISC [2Fe-2S] Transfer
   4 H+ + IscU with bound [2Fe-2S] cluster => [2Fe-2S] iron-sulfur cluster + IscU scaffold protein  (cytosol)
   Genes: WP_027638211.1 and nifS

68. Coproporphyrinogen oxidase (O2 required), EC 1.3.3.3
   Coproporphyrinogen III + 2 H+ + O2 => 2 CO2 + 2 H2O + Protoporphyrinogen IX  (cytosol)
   Genes: KQH81_RS07185 or KQH81_RS07775

69. Protoporphyrinogen oxidase (aerobic), EC 1.3.3.4
   1.5 O2 + Protoporphyrinogen IX => 3 H2O + Protoporphyrin  (cytosol)
   Genes: WP_027638693.1

70. Ferrochelatase, EC 4.99.1.1
   Fe2+ + Protoporphyrin => 2 H+ + Protoheme  (cytosol)

71. Glutamate-1-semialdehyde aminotransferase, EC 5.4.3.8
   L-Glutamate 1-semialdehyde <=> 5-Amino-4-oxopentanoate  (cytosol)
   Genes: hemL

72. Porphobilinogen synthase, EC 4.2.1.24
   2 5-Amino-4-oxopentanoate => H+ + 2 H2O + Porphobilinogen  (cytosol)
   Genes: hemB

73. Hydroxymethylbilane synthase, EC 4.3.1.8
   H2O + 4 Porphobilinogen => Hydroxymethylbilane + 4 Ammonium  (cytosol)
   Genes: WP_051196353.1

74. Uroporphyrinogen-III synthase, EC 4.2.1.75
   Hydroxymethylbilane => H2O + Uroporphyrinogen III  (cytosol)
   Genes: cobA

75. Uroporphyrinogen methyltransferase, EC 2.1.1.107
   2 S-Adenosyl-L-methionine + Uroporphyrinogen III => 2 S-Adenosyl-L-homocysteine + Dihydrosirohydrochlorin + H+  (cytosol)
   Genes: cobA or KQH81_RS13740

76. Sirohydrochlorin dehydrogenase (NAD), EC 1.3.1.76
   Dihydrosirohydrochlorin + NAD+ => H+ + NADH + Sirohydrochlorin  (cytosol)
   Genes: KQH81_RS13740

77. Sirohydrochlorin ferrochelatase, EC 4.99.1.4
   Fe2+ + Sirohydrochlorin => 3 H+ + Siroheme  (cytosol)
   Genes: KQH81_RS13740

78. SHCHD3
   Dihydrosirohydrochlorin + NAD+ => H+ + NADH + Sirohydrochlorin 2  (cytosol)
   Genes: KQH81_RS13740

79. Uroporphyrinogen decarboxylase (uroporphyrinogen III), EC 4.1.1.37
   4 H+ + Uroporphyrinogen III => 4 CO2 + Coproporphyrinogen III  (cytosol)

80. Glutamyl-tRNA reductase, EC 1.2.1.70
   L-Glutamyl-tRNA(Glu) + H+ + NADPH => L-Glutamate 1-semialdehyde + NADP+ + TRNA (Glu)  (cytosol)
   Genes: hemA

81. Glutamyl-tRNA synthetase, EC 6.1.1.24
   ATP + L-Glutamate + TRNA (Glu) => AMP + L-Glutamyl-tRNA(Glu) + Diphosphate  (cytosol)
   Genes: gltX

82. Pyridoxine 5-phosphate phosphatase, EC 3.1.3.74
   H2O + Pyridoxine 5'-phosphate => Phosphate + Pyridoxine  (cytosol)
   Genes: WP_027638888.1 or KQH81_RS12940

83. Pyridoxine kinase, EC 2.7.1.35
   ATP + Pyridoxine => ADP + H+ + Pyridoxine 5'-phosphate  (cytosol)

Subsystem: Cofactor and Prosthetic Group Biosynthesis